One subsystem of blankName (saracardoso/Metabolic_Models), a genome-scale metabolic model of Homo sapiens: 44 reactions and 17 genes.

1. MAR07501
   chondroitin sulfate A (GalNAc4S-GlcA) proteoglycan + H2O -> [protein]-L-serine + chondroitin sulfate A (GalNAc4S-GlcA), free chain  (lysosome)
   MetaNetX MNXR96921

2. MAR07502, EC 3.1.6.12
   chondroitin sulfate A (GalNAc4S-GlcA), free chain + H2O -> chondroitin sulfate A (GalNAc4S-GlcA), degradation product 1 + H+ + sulfate  (lysosome)
   Genes: ARSB
   MetaNetX MNXR104179

3. MAR07504, EC 3.2.1.52
   chondroitin sulfate A (GalNAc4S-GlcA), degradation product 1 + H2O -> chondroitin sulfate A (GalNAc4S-GlcA), degradation product 2 + N-acetylgalactosamine  (lysosome)
   Genes: HEXB or HEXD or HEXA
   MetaNetX MNXR101819

4. MAR07505, EC 3.2.1.31
   chondroitin sulfate A (GalNAc4S-GlcA), degradation product 2 + H2O -> chondroitin sulfate A (GalNAc4S-GlcA), degradation product 3 + glucuronate  (lysosome)
   Genes: KL or GUSB
   MetaNetX MNXR100158

5. MAR07506, EC 3.1.6.12
   chondroitin sulfate A (GalNAc4S-GlcA), degradation product 3 + H2O -> chondroitin sulfate A (GalNAc4S-GlcA), degradation product 4 + H+ + sulfate  (lysosome)
   Genes: ARSB
   MetaNetX MNXR104180

6. MAR07507, EC 3.2.1.35, 3.2.1.52
   chondroitin sulfate A (GalNAc4S-GlcA), degradation product 4 + H2O -> chondroitin sulfate A (GalNAc4S-GlcA), degradation product 5 + N-acetylgalactosamine  (lysosome)
   Genes: HEXB or HYAL2 or HYAL4 or SPAM1 or HYAL1 or HEXD or HYAL3 or HEXA
   MetaNetX MNXR101828

7. MAR07508
   chondroitin sulfate A (GalNAc4S-GlcA), degradation product 5 + 4 H2O -> D-xylose + 2 galactose + glucuronate + H+ + sulfate  (lysosome)
   MetaNetX MNXR101072

8. MAR07503, EC 3.2.1.35, 3.2.1.52
   chondroitin sulfate A (GalNAc4S-GlcA), free chain + 2 H2O -> chondroitin sulfate A (GalNAc4S-GlcA), degradation product 2 + H+ + N-acetylgalactosamine + sulfate  (lysosome)
   Genes: HEXB or HYAL2 or HYAL4 or SPAM1 or HYAL1 or HEXD or HYAL3 or HEXA
   MetaNetX MNXR101846 Closed in the default model.

9. MAR07513
   chondroitin sulfate B - dermatan sulfate (IdoA2S-GalNAc4S) proteoglycan + H2O -> [protein]-L-serine + chondroitin sulfate B - dermatan sulfate (IdoA2S-GalNAc4S), free chain  (lysosome)
   MetaNetX MNXR96922

10. MAR07514, EC 3.1.6.12
   chondroitin sulfate B - dermatan sulfate (IdoA2S-GalNAc4S), free chain + H2O -> chondroitin sulfate B - dermatan sulfate (IdoA2S-GalNAc4S), degradation product 1 + H+ + sulfate  (lysosome)
   Genes: ARSB
   MetaNetX MNXR104181

11. MAR07516, EC 3.2.1.52
   chondroitin sulfate B - dermatan sulfate (IdoA2S-GalNAc4S), degradation product 1 + H2O -> chondroitin sulfate B - dermatan sulfate (IdoA2S-GalNAc4S), degradation product 2 + N-acetylgalactosamine  (lysosome)
   Genes: HEXB or HEXD or HEXA
   MetaNetX MNXR101829

12. MAR07517, EC 3.1.6.13
   chondroitin sulfate B - dermatan sulfate (IdoA2S-GalNAc4S), degradation product 2 + H2O -> chondroitin sulfate B - dermatan sulfate (IdoA2S-GalNAc4S), degradation product 3 + H+ + sulfate  (lysosome)
   Genes: IDS
   MetaNetX MNXR104161

13. MAR07518, EC 3.2.1.76
   chondroitin sulfate B - dermatan sulfate (IdoA2S-GalNAc4S), degradation product 3 + H2O -> chondroitin sulfate A (GalNAc4S-GlcA), degradation product 3 + L-iduronic acid  (lysosome)
   Genes: IDUA
   MetaNetX MNXR100800

14. MAR07515, EC 3.2.1.35, 3.2.1.52
   chondroitin sulfate B - dermatan sulfate (IdoA2S-GalNAc4S), free chain + 2 H2O -> chondroitin sulfate B - dermatan sulfate (IdoA2S-GalNAc4S), degradation product 2 + H+ + N-acetylgalactosamine + sulfate  (lysosome)
   Genes: HEXB or HYAL2 or HYAL4 or SPAM1 or HYAL1 or HEXD or HYAL3 or HEXA
   MetaNetX MNXR101850 Closed in the default model.

15. MAR07525
   chondroitin sulfate C (GalNAc6S-GlcA) proteoglycan + H2O -> [protein]-L-serine + chondroitin sulfate C (GalNAc6S-GlcA), free chain  (lysosome)
   MetaNetX MNXR96923

16. MAR07526, EC 3.1.6.4, 3.2.1.18, 3.2.1.23, 3.4.16.5
   chondroitin sulfate C (GalNAc6S-GlcA), free chain + H2O -> chondroitin sulfate C (GalNAc6S-GlcA), degradation product 1 + H+ + sulfate  (lysosome)
   Genes: CTSA and GALNS and GLB1 and NEU1
   MetaNetX MNXR104229

17. MAR07528, EC 3.2.1.52
   chondroitin sulfate C (GalNAc6S-GlcA), degradation product 1 + H2O -> chondroitin sulfate C (GalNAc6S-GlcA), degradation product 2 + N-acetylgalactosamine  (lysosome)
   Genes: HEXB or HEXD or HEXA
   MetaNetX MNXR101830

18. MAR07529, EC 3.2.1.31
   chondroitin sulfate C (GalNAc6S-GlcA), degradation product 2 + H2O -> chondroitin sulfate C (GalNAc6S-GlcA), degradation product 3 + glucuronate  (lysosome)
   Genes: KL or GUSB
   MetaNetX MNXR100159

19. MAR07530, EC 3.1.6.4, 3.2.1.18, 3.2.1.23, 3.4.16.5
   chondroitin sulfate C (GalNAc6S-GlcA), degradation product 3 + H2O -> chondroitin sulfate C (GalNAc6S-GlcA), degradation product 4 + H+ + sulfate  (lysosome)
   Genes: CTSA and GALNS and GLB1 and NEU1
   MetaNetX MNXR104230

20. MAR07532, EC 3.2.1.52
   chondroitin sulfate C (GalNAc6S-GlcA), degradation product 4 + H2O -> chondroitin sulfate C (GalNAc6S-GlcA), degradation product 5 + N-acetylgalactosamine  (lysosome)
   Genes: HEXB or HEXD or HEXA
   MetaNetX MNXR101831

21. MAR07533
   chondroitin sulfate C (GalNAc6S-GlcA), degradation product 5 + 4 H2O -> D-xylose + 2 galactose + glucuronate + H+ + sulfate  (lysosome)
   MetaNetX MNXR101073

22. MAR07531, EC 3.2.1.52
   chondroitin sulfate C (GalNAc6S-GlcA), degradation product 3 + 2 H2O -> chondroitin sulfate C (GalNAc6S-GlcA), degradation product 5 + H+ + N-acetylgalactosamine + sulfate  (lysosome)
   Genes: HEXB or HEXD or HEXA
   MetaNetX MNXR101852

23. MAR07527, EC 3.2.1.52
   chondroitin sulfate C (GalNAc6S-GlcA), free chain + 2 H2O -> chondroitin sulfate C (GalNAc6S-GlcA), degradation product 2 + H+ + N-acetylgalactosamine + sulfate  (lysosome)
   Genes: HEXB or HEXD or HEXA
   MetaNetX MNXR101851

24. MAR07541
   chondroitin sulfate D (GlcNAc6S-GlcA2S) proteoglycan + H2O -> [protein]-L-serine + chondroitin sulfate D (GlcNAc6S-GlcA2S), free chain  (lysosome)
   MetaNetX MNXR96924

25. MAR07542, EC 3.1.6.4, 3.2.1.18, 3.2.1.23, 3.4.16.5
   chondroitin sulfate D (GlcNAc6S-GlcA2S), free chain + H2O -> chondroitin sulfate D (GlcNAc6S-GlcA2S), degradation product 1 + H+ + sulfate  (lysosome)
   Genes: CTSA and GALNS and GLB1 and NEU1
   MetaNetX MNXR104231

26. MAR07544, EC 3.2.1.52
   chondroitin sulfate D (GlcNAc6S-GlcA2S), degradation product 1 + H2O -> chondroitin sulfate D (GlcNAc6S-GlcA2S), degradation product 2 + N-acetylgalactosamine  (lysosome)
   Genes: HEXB or HEXD or HEXA
   MetaNetX MNXR101832

27. MAR07545
   chondroitin sulfate D (GlcNAc6S-GlcA2S), degradation product 2 + H2O -> chondroitin sulfate D (GlcNAc6S-GlcA2S), degradation product 3 + H+ + sulfate  (lysosome)
   MetaNetX MNXR104162

28. MAR07546, EC 3.2.1.31
   chondroitin sulfate D (GlcNAc6S-GlcA2S), degradation product 3 + H2O -> chondroitin sulfate D (GlcNAc6S-GlcA2S), degradation product 4 + glucuronate  (lysosome)
   Genes: KL or GUSB
   MetaNetX MNXR100160

29. MAR07547, EC 3.1.6.4, 3.2.1.18, 3.2.1.23, 3.4.16.5
   chondroitin sulfate D (GlcNAc6S-GlcA2S), degradation product 4 + H2O -> chondroitin sulfate D (GlcNAc6S-GlcA2S), degradation product 5 + H+ + sulfate  (lysosome)
   Genes: CTSA and GALNS and GLB1 and NEU1
   MetaNetX MNXR104232

30. MAR07549, EC 3.2.1.52
   chondroitin sulfate D (GlcNAc6S-GlcA2S), degradation product 5 + H2O -> chondroitin sulfate D (GlcNAc6S-GlcA2S), degradation product 6 + N-acetylgalactosamine  (lysosome)
   Genes: HEXB or HEXD or HEXA
   MetaNetX MNXR101833

31. MAR07550
   chondroitin sulfate D (GlcNAc6S-GlcA2S), degradation product 6 + H2O -> chondroitin sulfate C (GalNAc6S-GlcA), degradation product 5 + H+ + sulfate  (lysosome)
   MetaNetX MNXR104163

32. MAR07548, EC 3.2.1.52
   chondroitin sulfate D (GlcNAc6S-GlcA2S), degradation product 4 + 2 H2O -> chondroitin sulfate D (GlcNAc6S-GlcA2S), degradation product 6 + H+ + N-acetylgalactosamine + sulfate  (lysosome)
   Genes: HEXB or HEXD or HEXA
   MetaNetX MNXR101854

33. MAR07543, EC 3.2.1.52
   chondroitin sulfate D (GlcNAc6S-GlcA2S), free chain + 2 H2O -> chondroitin sulfate D (GlcNAc6S-GlcA2S), degradation product 2 + H+ + N-acetylgalactosamine + sulfate  (lysosome)
   Genes: HEXB or HEXD or HEXA
   MetaNetX MNXR101853

34. MAR07557
   chondroitin sulfate E (GalNAc4,6diS-GlcA) proteoglycan + H2O -> [protein]-L-serine + chondroitin sulfate E (GalNAc4,6diS-GlcA), free chain  (lysosome)
   MetaNetX MNXR96925

35. MAR07558, EC 3.1.6.12
   chondroitin sulfate E (GalNAc4,6diS-GlcA), free chain + H2O -> chondroitin sulfate E (GalNAc4,6diS-GlcA), degradation product 1 + H+ + sulfate  (lysosome)
   Genes: ARSB
   MetaNetX MNXR104182

36. MAR07560, EC 3.1.6.4, 3.2.1.18, 3.2.1.23, 3.4.16.5
   chondroitin sulfate E (GalNAc4,6diS-GlcA), degradation product 1 + H2O -> chondroitin sulfate E (GalNAc4,6diS-GlcA), degradation product 2 + H+ + sulfate  (lysosome)
   Genes: CTSA and GALNS and GLB1 and NEU1
   MetaNetX MNXR104233

37. MAR07561, EC 3.2.1.52
   chondroitin sulfate E (GalNAc4,6diS-GlcA), degradation product 2 + H2O -> chondroitin sulfate E (GalNAc4,6diS-GlcA), degradation product 3 + N-acetylgalactosamine  (lysosome)
   Genes: HEXB or HEXD or HEXA
   MetaNetX MNXR101834

38. MAR07562, EC 3.2.1.31
   chondroitin sulfate E (GalNAc4,6diS-GlcA), degradation product 3 + H2O -> chondroitin sulfate E (GalNAc4,6diS-GlcA), degradation product 4 + glucuronate  (lysosome)
   Genes: KL or GUSB
   MetaNetX MNXR100161

39. MAR07563, EC 3.2.1.52
   chondroitin sulfate E (GalNAc4,6diS-GlcA), degradation product 4 + 3 H2O -> chondroitin sulfate E (GalNAc4,6diS-GlcA), degradation product 7 + 2 H+ + N-acetylgalactosamine + 2 sulfate  (lysosome)
   Genes: HEXB or HEXD or HEXA
   MetaNetX MNXR101856

40. MAR07567
   chondroitin sulfate E (GalNAc4,6diS-GlcA), degradation product 7 + 5 H2O -> D-xylose + 2 galactose + glucuronate + 2 H+ + 2 sulfate  (lysosome)
   MetaNetX MNXR101074

41. MAR07564, EC 3.1.6.12
   chondroitin sulfate E (GalNAc4,6diS-GlcA), degradation product 4 + H2O -> chondroitin sulfate E (GalNAc4,6diS-GlcA), degradation product 5 + H+ + sulfate  (lysosome)
   Genes: ARSB
   MetaNetX MNXR104183

42. MAR07565, EC 3.4.16.5, 3.2.1.35, 3.1.6.4, 3.2.1.23
   chondroitin sulfate E (GalNAc4,6diS-GlcA), degradation product 5 + H2O -> chondroitin sulfate E (GalNAc4,6diS-GlcA), degradation product 6 + H+ + sulfate  (lysosome)
   Genes: CTSA or HYAL2 or HYAL4 or SPAM1 or HYAL1 or GALNS or GLB1 or HYAL3
   MetaNetX MNXR104234

43. MAR07566, EC 3.2.1.52
   chondroitin sulfate E (GalNAc4,6diS-GlcA), degradation product 6 + H2O -> chondroitin sulfate E (GalNAc4,6diS-GlcA), degradation product 7 + N-acetylgalactosamine  (lysosome)
   Genes: HEXB or HEXD or HEXA
   MetaNetX MNXR101835

44. MAR07559, EC 3.2.1.35, 3.2.1.52
   chondroitin sulfate E (GalNAc4,6diS-GlcA), free chain + 3 H2O -> chondroitin sulfate E (GalNAc4,6diS-GlcA), degradation product 3 + 2 H+ + N-acetylgalactosamine + 2 sulfate  (lysosome)
   Genes: HEXB or HYAL2 or HYAL4 or SPAM1 or HYAL1 or HEXD or HYAL3 or HEXA
   MetaNetX MNXR101855 Closed in the default model.

Genes: ARSB, HEXB, HYAL2, HYAL4, SPAM1, HYAL1, HEXD, HYAL3, HEXA, KL, GUSB, IDS, IDUA, CTSA, GALNS, GLB1, NEU1

Subsystem: Chondroitin sulfate degradation